One subsystem of Model Exported from COBRA Toolbox (emilpaulitz/PCM), a genome-scale metabolic model of an organism or community that the file does not name: 10 reactions and 3 genes.

1. 4-(2-carboxyphenyl)-4-oxobutanoyl-CoA dehydratase (cyclizing), EC 4.1.3.36
   2-Succinylbenzoyl-CoA + 0.448197 prot_standard => H2O, water + 1,4-Dihydroxy-2-naphthoyl-CoA  (chloroplast)
   Rhea 26562, 26563; KEGG R07263; MetaNetX MNXR110946
   Note: Evidence and GPR from Uniprot or BRENDA

2. 1,4-dihydroxy-2-naphthoyl-CoA hydrolase, EC 3.1.2.28
   H2O, water + 1,4-Dihydroxy-2-naphthoyl-CoA + 0.448197 prot_standard => 4 H+, proton + 1,4-Dihydroxy-2-naphthoate + Coenzyme A  (chloroplast)
   Rhea 26309, 26310; KEGG R07262; MetaNetX MNXR159798

3. chorismate hydroxymutase, EC 5.4.4.2
   2 H+, proton + Chorismate + 2.85024 prot_Q9M9V6 => Isochorismate  (chloroplast)
   Genes: At1g18870
   Rhea 18985, 18986; KEGG R01717; MetaNetX MNXR100784

4. chorismate hydroxymutase (reversible), EC 5.4.4.2
   Isochorismate + 9.62747 prot_Q9M9V6 => 2 H+, proton + Chorismate  (chloroplast)
   Genes: At1g18870
   Rhea 18985, 18986; KEGG R01717; MetaNetX MNXR100784

5. chorismate hydroxymutase, EC 5.4.4.2
   2 H+, proton + Chorismate + 2.85887 prot_Q9S7H8 => Isochorismate  (chloroplast)
   Genes: At1g74710
   Rhea 18985, 18986; KEGG R01717; MetaNetX MNXR100784

6. chorismate hydroxymutase (reversible), EC 5.4.4.2
   Isochorismate + 9.65664 prot_Q9S7H8 => 2 H+, proton + Chorismate  (chloroplast)
   Genes: At1g74710
   Rhea 18985, 18986; KEGG R01717; MetaNetX MNXR100784

7. 1,4-dihydroxy-2-naphthoyl-CoA hydrolase (reversible), EC 3.1.2.28
   4 H+, proton + 1,4-Dihydroxy-2-naphthoate + Coenzyme A + 0.448197 prot_standard => H2O, water + 1,4-Dihydroxy-2-naphthoyl-CoA  (chloroplast)
   Rhea 26309, 26310; KEGG R07262; MetaNetX MNXR159798

8. 2-succinyl-5-enolpyruvyl-6-hydroxy-3-cyclohexene-1-carboxylate synthase, EC 2.2.1.9
   alpha-Ketoglutarate, 2-Oxoglutarate + 2 H+, proton + Isochorismate + 1056.57 prot_Q15KI9 => 2-Succinyl-5-enolpyruvyl-6-hydroxy-3-cyclohexene-1-carboxylate + CO2, carbon dioxide  (chloroplast)
   Genes: At1g68890/At1g68900
   Rhea 25593, 25594; KEGG R08165; MetaNetX MNXR146404
   Note: Imported from aragem model, gpr from Uniprot

9. 2-succinyl-6-hydroxy-2,4-cyclohexadiene-1-carboxylate synthase, EC 4.2.99.20
   2-Succinyl-5-enolpyruvyl-6-hydroxy-3-cyclohexene-1-carboxylate + 0.316337 prot_Q15KI9 => Pyruvate + H+, proton + (1R,6R)-6-Hydroxy-2-succinylcyclohexa-2,4-diene-1-carboxylate  (chloroplast)
   Genes: At1g68890/At1g68900
   Rhea 25597, 25598; KEGG R08166; MetaNetX MNXR150168
   Note: Imported from aragem model, gpr from Uniprot

10. (1R,6R)-6-hydroxy-2-succinylcyclohexa-2,4-diene-1-carboxylate hydrolyase (2-succinylbenzoate-forming), EC 4.2.1.113
   (1R,6R)-6-Hydroxy-2-succinylcyclohexa-2,4-diene-1-carboxylate + 0.433019 prot_Q15KI9 => H2O, water + 2-Succinylbenzoate  (chloroplast)
   Genes: At1g68890/At1g68900
   Rhea 10196, 10197; KEGG R04031; MetaNetX MNXR148517
   Note: Imported from aragem model, gpr from Uniprot

Genes: At1g18870, At1g74710, At1g68890/At1g68900

Subsystem: MetaCyc:1,4-dihydroxy-2-naphthoate biosynthesis II (plants)